AGORA 1.03 Prevotella shahii JCM 12083: Aminosugar metabolism
Organism: Prevotella shahii JCM 12083
15 reactions and 30 genes.

1. Hexosaminidase, EC 3.2.1.52
   N,N-diacetylchitobiose + H2O <=> 2 N-acetyl-D-glucosamine  (cytosol)
   Genes: g.242275.CDS.1274 or g.242275.CDS.1715 or g.242275.CDS.1413 or g.242275.CDS.305 or g.242275.CDS.1691 or g.242275.CDS.1936 or g.242275.CDS.1570 or g.242275.CDS.1128 or g.242275.CDS.1836 or g.242275.CDS.1876 or g.242275.CDS.1684

2. N-Acetylglucosamine 2-Epimerase, EC 5.1.3.8
   N-acetyl-D-glucosamine <=> N-acetyl-D-mannosamine  (cytosol)
   Genes: g.242275.CDS.3497 or g.242275.CDS.3091 or g.242275.CDS.2304

3. N-acetylneuraminate synthase
   N-acetyl-D-mannosamine + H2O + Phosphoenolpyruvate => N-acetylneuraminate + phosphate  (cytosol)
   Genes: g.242275.CDS.2217

4. N-Acetylneuraminate lyase, EC 4.1.3.3
   N-acetylneuraminate => N-acetyl-D-mannosamine + pyruvate  (cytosol)
   Genes: g.242275.CDS.2633 or g.242275.CDS.2633

5. UDP-N-acetyl-D-glucosamine 2-epimerase (Hydrolysis), EC 3.2.1.183, 5.1.3.14, 5.1.3.7
   H2O + UDP-N-acetyl-alpha-D-glucosamine(2-) <=> N-acetyl-D-mannosamine + H+ + UDP  (cytosol)
   Genes: g.242275.CDS.74 or g.242275.CDS.2459

6. CMP Sialic Acid Synthase
   N-acetylneuraminate + CTP => CMP-N-acetyl-beta-neuraminate(2-) + Diphosphate  (cytosol)
   Genes: g.242275.CDS.2275

7. N-Acetyl-D-glucosamine amidohydrolase
   N-acetyl-D-glucosamine + H2O => acetate + D-Glucosamine  (cytosol)
   Genes: g.242275.CDS.2074

8. CDPglucose 4,6-hydro-lyase
   CDPglucose => CDP-4-dehydro-6-deoxy-D-glucose + H2O  (cytosol)
   Genes: g.242275.CDS.1111

9. UDP-N-Acetylglucosamine Diphosphorylase, EC 2.7.7.23
   N-Acetyl-D-glucosamine 1-phosphate + H+ + UTP => Diphosphate + UDP-N-acetyl-alpha-D-glucosamine(2-)  (cytosol)
   Genes: unknown gene

10. UDP-N-acetylglucosamine 2-epimerase, EC 5.1.3.14
   UDP-N-acetyl-alpha-D-glucosamine(2-) <=> UDP-N-acetyl-D-mannosamine  (cytosol)
   Genes: g.242275.CDS.74 or g.242275.CDS.2459

11. UDP-N-Acetylglucosamine 4-Epimerase, EC 5.1.3.2, 5.1.3.7
   UDP-N-acetyl-alpha-D-glucosamine(2-) <=> UDP-N-acetyl-D-galactosamine(2-)  (cytosol)
   Genes: g.242275.CDS.2300 or g.242275.CDS.342

12. UDP-N-acetylglucosamine acyltransferase, EC 2.3.1.129
   (R)-3-Hydroxytetradecanoyl-[acyl-carrier protein] + UDP-N-acetyl-alpha-D-glucosamine(2-) <=> acyl carrier protein + UDP-3-O-(3-hydroxytetradecanoyl)-N-acetylglucosamine  (cytosol)
   Genes: g.242275.CDS.1788 or g.242275.CDS.1270 or g.242275.CDS.2207

13. UDP-N-acetylglucosamine 1-carboxyvinyltransferase (EC 2.5.1.7)
   Phosphoenolpyruvate + UDP-N-acetyl-alpha-D-glucosamine(2-) <=> phosphate + UDP-N-acetyl-3-O-(1-carboxyvinyl)-D-glucosamine  (cytosol)
   Genes: g.242275.CDS.786

14. Glucosamine-6-Phosphate Deaminase, EC 3.5.99.6
   D-Glucosamine 6-phosphate + H2O => D-Fructose 6-phosphate + Ammonium  (cytosol)
   Genes: g.242275.CDS.1326 or g.242275.CDS.1668 or g.242275.CDS.1501

15. Glutamine-Fructose-6-Phosphate Transaminase, EC 2.6.1.16
   D-Fructose 6-phosphate + L-glutamine => D-Glucosamine 6-phosphate + L-glutamate(1-)  (cytosol)
   Genes: unknown gene

Genes: g.242275.CDS.3497, g.242275.CDS.3091, g.242275.CDS.2304, g.242275.CDS.2074, g.242275.CDS.2217, g.242275.CDS.2633, g.242275.CDS.1274, g.242275.CDS.1715, g.242275.CDS.1413, g.242275.CDS.305, g.242275.CDS.1691, g.242275.CDS.1936, g.242275.CDS.1570, g.242275.CDS.1128, g.242275.CDS.1836, g.242275.CDS.1876, g.242275.CDS.1684, g.242275.CDS.1111, g.242275.CDS.2275, g.242275.CDS.1326, g.242275.CDS.1668, g.242275.CDS.1501, g.242275.CDS.74, g.242275.CDS.2459, g.242275.CDS.2300, g.242275.CDS.342, g.242275.CDS.1788, g.242275.CDS.1270, g.242275.CDS.2207, g.242275.CDS.786